One subsystem of Gut microbiome atlas model msp_0554, a genome-scale metabolic model of Anaerostipes hadrus 2 (metagenomic species pangenome msp_0554): 24 reactions.
The model file names no subsystems; reactions are grouped by the subsystem or pathway that their identifiers have in BiGG, VMH, KEGG or MetaCyc, so a group may be only a fragment of its pathway.

- ATP + L-Aspartate + H+ <=> ADP + 4-Phospho-L-aspartate in the cytosol. ATP:L-aspartate 4-phosphotransferase (EC 2.7.2.4), no gene assigned.
- NADP + Phosphate + L-Aspartate4-semialdehyde <=> NADPH + 4-Phospho-L-aspartate in the cytosol. L-Aspartate-4-semialdehyde:NADP+ oxidoreductase (phosphorylating) (EC 1.2.1.11), no gene assigned.
- H2O + O2 + Sarcosine => H2O2 + Glycine + Formaldehyde in the cytosol. Sarcosine:oxygen oxidoreductase (demethylating) (EC 1.5.3.1), no gene assigned.
- 2-Oxoglutarate + Glycine <=> L-Glutamate + Glyoxalate in the cytosol. Glycine:2-oxoglutarate aminotransferase (EC 2.6.1.4), no gene assigned.
- 2-Oxoglutarate + phosphoserine <=> L-Glutamate + 3-Phosphonooxypyruvate in the cytosol. 3-Phosphoserine:2-oxoglutarate aminotransferase (EC 2.6.1.52), no gene assigned.
- L-Glutamate + L-Aspartate4-semialdehyde <=> 2-Oxoglutarate + L-2,4-Diaminobutyrate in the cytosol. L-2,4-diaminobutyrate:2-oxoglutarate 4-aminotransferase (EC 2.6.1.76), no gene assigned.
- H+ + L-2,4-Diaminobutyrate => CO2 + 1,3-Propanediamine in the cytosol. L-2,4-diaminobutanoate carboxy-lyase (EC 4.1.1.86), no gene assigned.
- NADH + H+ + 3-Phosphonooxypyruvate => NAD + 3-Phosphoglycerate in the cytosol. 3-Phospho-D-glycerate:NAD+ 2-oxidoreductase (EC 1.1.1.95), no gene assigned.
- Glyoxalate + L-Serine <=> Glycine + Hydroxypyruvate in the cytosol. L-Serine:glyoxylate aminotransferase (EC 2.6.1.45), no gene assigned.
- Glycine + Acetaldehyde => L-Threonine in the cytosol. L-Threonine acetaldehyde-lyase (EC 4.1.2.5), no gene assigned.
- L-Threonine => NH3 + 2-Oxobutyrate in the cytosol. L-threonine ammonia-lyase (EC 4.3.1.19), no gene assigned.
- H2O + Cystathionine <=> NH3 + L-Cysteine + 2-Oxobutyrate in the cytosol. L-Cystathionine Lysteine-lyase (deaminating) (EC 4.4.1.1), no gene assigned.
- H2O + Glycine + 5-10-Methylenetetrahydrofolate <=> L-Serine + Tetrahydrofolate in the cytosol. 5,10-Methylenetetrahydrofolate:glycine hydroxymethyltransferase (EC 2.1.2.1), no gene assigned.
- L-Serine => NH3 + Pyruvate in the cytosol. L-serine ammonia-lyase (EC 4.2.1.13, 4.3.1.15, 4.3.1.17, 4.3.1.19), no gene assigned.
- Pyruvate + L-Serine <=> L-Alanine + Hydroxypyruvate in the cytosol. L-Serine:pyruvate aminotransferase (EC 2.6.1.51), no gene assigned.
- NADH + H+ + Hydroxypyruvate => NAD + Glycerate in the cytosol. D-Glycerate:NADP+ 2-oxidoreductase (EC 1.1.1.26, 1.1.1.29, 1.1.1.81), no gene assigned.
- NADPH + H+ + Hydroxypyruvate => NADP + Glycerate in the cytosol. D-Glycerate:NADP+ 2-oxidoreductase (EC 1.1.1.79, 1.1.1.81), no gene assigned.
- L-Serine + Indoleglycerol phosphate => H2O + L-Tryptophan + Glyceraldehyde3-phosphate in the cytosol. L-Serine hydro-lyase (adding indoleglycerol-phosphate) (EC 4.2.1.20), no gene assigned.
- NADH + H+ + L-2-Amino-acetoacetate => NAD + L-Threonine in the cytosol. L-Threonine:NAD+ oxidoreductase (EC 1.1.1.103), no gene assigned.
- ATP + L-Homoserine => ADP + O-Phospho-L-homoserine in the cytosol. ATP:L-homoserine O-phosphotransferase (EC 2.7.1.39), no gene assigned.
- H2O + O-Phospho-L-homoserine => Phosphate + H+ + L-Threonine in the cytosol. O-Phospho-L-homoserine phospho-lyase (adding water) (EC 4.2.3.1, 4.2.99.2), no gene assigned.
- H2O + O2 + Aminoacetone => NH3 + H2O2 + 2-Oxopropanal in the cytosol. Aminoacetone:oxygen oxidoreductase(deaminating)(flavin-containing) (EC 1.4.3.4, 1.4.3.6, 1.4.3.21), no gene assigned.
- L-Allothreonine => Glycine + Acetaldehyde in the cytosol. L-Allothreonine acetaldehyde-lyase (EC 4.1.2.5), no gene assigned.
- NAD + Dihydrolipolprotein <=> NADH + H+ + Lipoylprotein in the cytosol. dihydrolipoylprotein:NAD+ oxidoreductase (EC 1.8.1.4), no gene assigned.

Subsystem: Glycine, serine and threonine metabolism